One subsystem of EMBL GEMs Prevotella brevis ATCC 19188, a genome-scale metabolic model of Prevotella brevis ATCC 19188: 7 reactions and 6 genes.
The model file names no subsystems; reactions are grouped by the subsystem or pathway that their identifiers have in BiGG, VMH, KEGG or MetaCyc, so a group may be only a fragment of its pathway.

reaction | equation | compartment | EC | gene rule | PMID
D-serine dehydrogenase | Nicotinamide adenine dinucleotide phosphate + D-Serine <-> 2-Aminomalonate semialdehyde + H+ + Nicotinamide adenine dinucleotide phosphate - reduced | cytosol | - | WP_044109660.1 | -
L-serine dehydrogenase | Nicotinamide adenine dinucleotide phosphate + L-Serine <-> 2-Aminomalonate semialdehyde + H+ + Nicotinamide adenine dinucleotide phosphate - reduced | cytosol | 1.1.1.276 | WP_044109660.1 | -
Phosphoglycerate dehydrogenase | 3-Phospho-D-glycerate + Nicotinamide adenine dinucleotide -> 3-Phosphohydroxypyruvate + H+ + Nicotinamide adenine dinucleotide - reduced | cytosol | 1.1.1.95 | WP_027449801.1 | -
Phosphoserine transaminase | 3-Phosphohydroxypyruvate + L-Glutamate -> 2-Oxoglutarate + O-Phospho-L-serine | cytosol | 2.6.1.52 | WP_027449800.1 | -
Phosphoserine phosphatase (L-serine) | H2O + O-Phospho-L-serine -> Phosphate + L-Serine | cytosol | 3.1.3.3 | WP_027456057.1 | -
Glycine hydroxymethyltransferase, reversible | L-Serine + 5,6,7,8-Tetrahydrofolate <-> Glycine + H2O + 5,10-Methylenetetrahydrofolate | cytosol | 2.1.2.1 | WP_027450494.1 | -
Glycine C-acetyltransferase | Acetyl-CoA + Glycine <-> L-2-Amino-3-oxobutanoate + Coenzyme A | cytosol | 2.3.1.37 | WP_027455897.1 | -

Subsystem: Glycine and Serine Metabolism